De Novo Triacylglycerol Biosynthesis TG(18:2(9Z,12Z)/22:5(7Z,10Z,13Z,16Z,19Z)/22:5(4Z,7Z,10Z,13Z,16Z)) (SMP0156808)

Organism: Bos taurus
Category: Metabolite Pathway / Metabolic
Propagated by homology from SMP0024405

Description:
A triglyceride (TG, triacylglycerol, TAG, or triacylglyceride) is an ester derived from glycerol and three fatty acids. Triglycerides are the main constituents of body fat in humans and other animals, as well as vegetable fat. They are also present in the blood to enable the bidirectional transference of adipose fat and blood glucose from the liver, and are a major component of human skin oils. (Wikipedia) De novo biosynthesis of triglycerides is also known as the phosphatidic acid pathway, and it is mainly associated with the liver and adipose tissue. All membrane-localized enzymes are coloured dark green in the image. First, dihydroxyacetone phosphate (or glycerone phosphate) from glycolysis is used by the cytosolic enzyme glycerol-3-phosphate dehydrogenase [NAD(+)] to synthesize sn-glycerol 3-phosphate. Second, the mitochondrial outer membrane enzyme glycerol-3-phosphate acyltransferase esterifies an acyl-group to the sn-1 position of sn-glycerol 3-phosphate to form 1-acyl-sn-glycerol 3-phosphate (lysophosphatidic acid or LPA). The next three steps are localized to the endoplasmic reticulum membrane. The enzyme 1-acyl-sn-glycerol-3-phosphate acyltransferase converts LPA into phosphatidic acid (1,2-diacyl-sn-glycerol 3-phosphate) by esterifying an acyl-group to the sn-2 position of the glycerol backbone. Next, magnesium-dependent phosphatidate phosphatase catalyzes the conversion of phosphatidic acid into diacylglycerol. Last, the enzyme diacylglycerol O-acyltransferase synthesizes triacylglycerol from diacylglycerol and a fatty acyl-CoA.

Reactions among these elements:
1. Dihydroxyacetone phosphate + NADH => Glycerol 3-phosphate + NAD; catalyst: Glycerol-3-phosphate dehydrogenase [NAD(+)], cytoplasmic (GPD1)
2. Linoleoyl-CoA + Glycerol 3-phosphate => Coenzyme A + LysoPA(18:2(9Z,12Z)/0:0); catalyst: Glycerol-3-phosphate acyltransferase (GNPAT), glycerol-3-phosphate acyltransferase
3. LysoPA(18:2(9Z,12Z)/0:0) + Clupanodonoyl-CoA => Coenzyme A + PA(18:2(9Z,12Z)/22:5(7Z,10Z,13Z,16Z,19Z)); catalyst: 1-Acyl-sn-glycerol-3-phosphate acyltransferase (AGPAT1)
4. PA(18:2(9Z,12Z)/22:5(7Z,10Z,13Z,16Z,19Z)) + Water => DG(18:2(9Z,12Z)/22:5(7Z,10Z,13Z,16Z,19Z)/0:0) + Phosphate; catalyst: Phosphatidate phosphatase
5. DG(18:2(9Z,12Z)/22:5(7Z,10Z,13Z,16Z,19Z)/0:0) + Osbondoyl-CoA => TG(18:2(9Z,12Z)/22:5(7Z,10Z,13Z,16Z,19Z)/22:5(4Z,7Z,10Z,13Z,16Z)) + Coenzyme A; catalyst: Diacylglycerol O-acyltransferase

Proteins:
Glycerol-3-phosphate dehydrogenase [NAD(+)], cytoplasmic (GPD1, Q5EA88)

Metabolites:
Clupanodonoyl-CoA; Coenzyme A; DG(18:2(9Z,12Z)/22:5(7Z,10Z,13Z,16Z,19Z)/0:0); Dihydroxyacetone phosphate; Glycerol 3-phosphate; Hydrogen Ion; Linoleoyl-CoA; LysoPA(18:2(9Z,12Z)/0:0); NAD; NADH; Osbondoyl-CoA; PA(18:2(9Z,12Z)/22:5(7Z,10Z,13Z,16Z,19Z)); Phosphate; TG(18:2(9Z,12Z)/22:5(7Z,10Z,13Z,16Z,19Z)/22:5(4Z,7Z,10Z,13Z,16Z)); Water

References:
PMID 16305752, PMID 16276094, PMID 11860120, PMID 19393038, PMID 11827942, PMID 12077321